AGORA 1.03 Ruminococcus sp. 5_1_39BFAA: Galactose metabolism
Organism: Ruminococcus sp. 5_1_39BFAA
4 reactions and 10 genes.

1. b-galactosidase (LACZ), EC 3.2.1.108, 3.2.1.23
   H2O + Lactose -> D-Galactose + D-glucose  (cytosol)
   Genes: 457412.4.peg.1570 or 457412.4.peg.1576 or 457412.4.peg.1784 or 457412.4.peg.2371 or 457412.4.peg.312 or 457412.4.peg.3149

2. Galactokinase (GALK)
   ATP + D-Galactose -> ADP + (2R,3R,4S,5R,6R)-3,4,5-trihydroxy-6-(hydroxymethyl)oxan-2-yl phosphate + H+  (cytosol)
   Genes: 457412.4.peg.1568

3. Galactose-1-Phosphate Uridylyltransferase (GALT), EC 2.7.7.10, 2.7.7.64
   (2R,3R,4S,5R,6R)-3,4,5-trihydroxy-6-(hydroxymethyl)oxan-2-yl phosphate + H+ + UTP <-> Diphosphate + UDP-D-galactose(2-)  (cytosol)
   Genes: 457412.4.peg.2608 or 457412.4.peg.320

4. UDPglucose 4-Epimerase (UDPG4E), EC 5.1.3.2
   UDPglucose <-> UDP-D-galactose(2-)  (cytosol)
   Genes: 457412.4.peg.1928